Pathway: Microbial metabolism in diverse environments - Streptococcus suis S735 (serotype 2)
KEGG pathway sup01120
Organism: Streptococcus suis S735 (serotype 2) (Prokaryotes > Bacteria > Bacilli > Streptococcus)
Projected from a reference pathway through KEGG orthologs, so not all of it need apply to this organism.
Class: Pathway map

[Pentose phosphate pathway (Pentose phosphate cycle) (module M00004, complete in this genome)]
Step 1: beta-D-Glucose 6-phosphate <=> D-Glucono-1,5-lactone 6-phosphate. beta-D-Glucose 6-phosphate + NADP+ <=> D-Glucono-1,5-lactone 6-phosphate + NADPH + H+ (R02736, EC 1.1.1.363, 1.1.1.49). Catalysed by glucose-6-phosphate 1-dehydrogenase: YYK_04880. Alternatively: beta-D-Glucose 6-phosphate + NAD+ <=> D-Glucono-1,5-lactone 6-phosphate + NADH + H+ (R10907, EC 1.1.1.363). Catalysed by glucose-6-phosphate 1-dehydrogenase: YYK_04880.
Step 2: D-Glucono-1,5-lactone 6-phosphate <=> 6-Phospho-D-gluconate. D-Glucono-1,5-lactone 6-phosphate + H2O <=> 6-Phospho-D-gluconate (R02035, EC 3.1.1.31). Catalysed by 6-phosphogluconolactonase: YYK_06325.
Step 3: 6-Phospho-D-gluconate <=> D-Ribulose 5-phosphate. 6-Phospho-D-gluconate + NADP+ <=> D-Ribulose 5-phosphate + CO2 + NADPH + H+ (R01528, EC 1.1.1.44). Catalysed by 6-phosphogluconate dehydrogenase: YYK_07385. Alternatively: 6-Phospho-D-gluconate + NAD+ <=> D-Ribulose 5-phosphate + CO2 + NADH + H+ (R10221, EC 1.1.1.343). Catalysed by 6-phosphogluconate dehydrogenase: YYK_07385.
Step 4: D-Ribulose 5-phosphate <=> D-Xylulose 5-phosphate (R01529, EC 5.1.3.1). Catalysed by ribulose-phosphate 3-epimerase: YYK_08600.
Step 5: From the product of step 3: D-Ribulose 5-phosphate <=> D-Ribose 5-phosphate. D-Ribose 5-phosphate <=> D-Ribulose 5-phosphate (R01056, EC 5.3.1.6). Catalysed by ribose 5-phosphate isomerase A: YYK_06095.
Step 6: D-Ribose 5-phosphate + D-Xylulose 5-phosphate <=> Sedoheptulose 7-phosphate + D-Glyceraldehyde 3-phosphate. Sedoheptulose 7-phosphate + D-Glyceraldehyde 3-phosphate <=> D-Ribose 5-phosphate + D-Xylulose 5-phosphate (R01641, EC 2.2.1.1). Catalysed by transketolase: YYK_00820, YYK_00825, YYK_08870.
Step 7: Sedoheptulose 7-phosphate + D-Glyceraldehyde 3-phosphate <=> D-Erythrose 4-phosphate + D-Fructose 6-phosphate (R08575, EC 2.2.1.2). Catalysed by transaldolase: YYK_03175.
Step 8: D-Erythrose 4-phosphate + D-Xylulose 5-phosphate <=> D-Fructose 6-phosphate + D-Glyceraldehyde 3-phosphate. D-Fructose 6-phosphate + D-Glyceraldehyde 3-phosphate <=> D-Erythrose 4-phosphate + D-Xylulose 5-phosphate (R01067, EC 2.2.1.1). Catalysed by transketolase: YYK_00820, YYK_00825, YYK_08870.
Step 9: D-Fructose 6-phosphate <=> alpha-D-Glucose 6-phosphate. alpha-D-Glucose 6-phosphate <=> D-Fructose 6-phosphate (R13199, EC 5.3.1.9). Catalysed by glucose-6-phosphate isomerase: pgi (YYK_08855).
Step 10: alpha-D-Glucose 6-phosphate <=> beta-D-Glucose 6-phosphate (R02739, EC 5.3.1.9). Catalysed by glucose-6-phosphate isomerase: pgi.

[Ascorbate degradation, ascorbate => D-xylulose-5P (module M00550, complete in this genome)]
Step 1: Ascorbate <=> L-Ascorbate 6-phosphate. Protein N(pi)-phospho-L-histidine + Ascorbate <=> Protein histidine + L-Ascorbate 6-phosphate (R07671, EC 2.7.1.194). Catalysed by ascorbate PTS system EIIA or EIIAB component: YYK_08905; ascorbate PTS system EIIB component: YYK_00810, YYK_08910; ascorbate PTS system EIIC component: ulaA (YYK_00815), YYK_08915.
Step 2: L-Ascorbate 6-phosphate <=> 3-Dehydro-L-gulonate 6-phosphate. L-Ascorbate 6-phosphate + H2O <=> 3-Dehydro-L-gulonate 6-phosphate (R07677, EC 3.1.1.-). Catalysed by L-ascorbate 6-phosphate lactonase: YYK_08875.
Step 3: 3-Dehydro-L-gulonate 6-phosphate <=> L-Xylulose 5-phosphate. 3-Dehydro-L-gulonate 6-phosphate + H+ <=> L-Xylulose 5-phosphate + CO2 (R07125, EC 4.1.1.85). Catalysed by 3-dehydro-L-gulonate-6-phosphate decarboxylase: ulaD (YYK_08900).
Step 4: L-Xylulose 5-phosphate <=> L-Ribulose 5-phosphate. L-Ribulose 5-phosphate <=> L-Xylulose 5-phosphate (R03244, EC 5.1.3.22). Catalysed by L-ribulose-5-phosphate 3-epimerase: YYK_08895.
Step 5: L-Ribulose 5-phosphate <=> D-Xylulose 5-phosphate (R05850, EC 5.1.3.4). Catalysed by L-ribulose-5-phosphate 4-epimerase: araD (YYK_08890).

[Phosphate acetyltransferase-acetate kinase pathway, acetyl-CoA => acetate (module M00579, complete in this genome)]
Step 1: Acetyl-CoA <=> Acetyl phosphate. Acetyl-CoA + Orthophosphate <=> CoA + Acetyl phosphate (R00230, EC 2.3.1.8). Catalysed by phosphate acetyltransferase: eutD (YYK_04330).
Step 2: Acetyl phosphate <=> Acetate. ATP + Acetate <=> ADP + Acetyl phosphate (R00315, EC 2.7.2.1). Catalysed by acetate kinase: YYK_00595.

[Reductive pentose phosphate cycle (Calvin cycle) (module M00165, partly present)]
Step 1: CO2 + D-Ribulose 1,5-bisphosphate <=> 3-Phospho-D-glycerate. Reaction R00024. No gene is listed for this step.
Step 2: 3-Phospho-D-glycerate <=> 3-Phospho-D-glyceroyl phosphate. ATP + 3-Phospho-D-glycerate <=> ADP + 3-Phospho-D-glyceroyl phosphate (R01512, EC 2.7.2.3). Catalysed by phosphoglycerate kinase: pgk (YYK_00685).
Step 3: 3-Phospho-D-glyceroyl phosphate <=> D-Glyceraldehyde 3-phosphate. D-Glyceraldehyde 3-phosphate + Orthophosphate + NAD+ <=> 3-Phospho-D-glyceroyl phosphate + NADH + H+ (R01061, EC 1.2.1.12). Catalysed by glyceraldehyde 3-phosphate dehydrogenase (phosphorylating): YYK_00680.
Step 4: D-Glyceraldehyde 3-phosphate <=> Glycerone phosphate (R01015, EC 5.3.1.1). Catalysed by triosephosphate isomerase (TIM): tpiA (YYK_02300).
Step 5: D-Glyceraldehyde 3-phosphate + Glycerone phosphate <=> D-Fructose 1,6-bisphosphate. D-Fructose 1,6-bisphosphate <=> Glycerone phosphate + D-Glyceraldehyde 3-phosphate (R01068, EC 4.1.2.13). Catalysed by fructose-bisphosphate aldolase, class II: YYK_01470.
Step 6: D-Fructose 1,6-bisphosphate <=> D-Fructose 6-phosphate. Reaction R00762. No gene is listed for this step.
Step 7: D-Fructose 6-phosphate + D-Glyceraldehyde 3-phosphate <=> D-Erythrose 4-phosphate + D-Xylulose 5-phosphate. Reaction R01067 (YYK_00820, YYK_00825, YYK_08870), as in step 8 of module M00004.
Step 8: D-Erythrose 4-phosphate + Glycerone phosphate <=> Sedoheptulose 1,7-bisphosphate. Sedoheptulose 1,7-bisphosphate <=> Glycerone phosphate + D-Erythrose 4-phosphate (R01829, EC 4.1.2.13). Catalysed by fructose-bisphosphate aldolase, class II: YYK_01470.
Step 9: From the product of step 7: D-Erythrose 4-phosphate + D-Fructose 6-phosphate <=> Sedoheptulose 7-phosphate + D-Glyceraldehyde 3-phosphate. Reaction R08575 (YYK_03175), as in step 7 of module M00004.
Step 10: From the product of step 8: Sedoheptulose 1,7-bisphosphate <=> Sedoheptulose 7-phosphate. Reaction R01845. No gene is listed for this step.
Step 11: Sedoheptulose 7-phosphate + D-Glyceraldehyde 3-phosphate <=> D-Ribose 5-phosphate + D-Xylulose 5-phosphate. Reaction R01641 (YYK_00820, YYK_00825, YYK_08870), as in step 6 of module M00004.
Step 12: D-Ribose 5-phosphate <=> D-Ribulose 5-phosphate. Reaction R01056 (YYK_06095), as in step 5 of module M00004.
Step 13: From the product of step 11: D-Xylulose 5-phosphate <=> D-Ribulose 5-phosphate. Reaction R01529 (YYK_08600), as in step 4 of module M00004.
Step 14: D-Ribulose 5-phosphate <=> D-Ribulose 1,5-bisphosphate. Reaction R01523. No gene is listed for this step.

[Semi-phosphorylative Entner-Doudoroff pathway, gluconate => glycerate-3P (module M00308, partly present)]
Step 1: D-Gluconic acid <=> 2-Dehydro-3-deoxy-D-gluconate. Reaction R01538. No gene is listed for this step.
Step 2: 2-Dehydro-3-deoxy-D-gluconate <=> 2-Dehydro-3-deoxy-6-phospho-D-gluconate. ATP + 2-Dehydro-3-deoxy-D-gluconate <=> ADP + 2-Dehydro-3-deoxy-6-phospho-D-gluconate (R01541, EC 2.7.1.45). Catalysed by 2-dehydro-3-deoxygluconokinase: YYK_04785, YYK_05045.
Step 3: 2-Dehydro-3-deoxy-6-phospho-D-gluconate <=> D-Glyceraldehyde 3-phosphate + Pyruvate (R05605, EC 4.1.2.14). Catalysed by 2-dehydro-3-deoxyphosphogluconate aldolase / (4S)-4-hydroxy-2-oxoglutarate aldolase: YYK_04770, YYK_05040.
Step 4: D-Glyceraldehyde 3-phosphate <=> 3-Phospho-D-glyceroyl phosphate. Reaction R01061 (YYK_00680), as in step 3 of module M00165.
Step 5: 3-Phospho-D-glyceroyl phosphate <=> 3-Phospho-D-glycerate. Reaction R01512 (pgk), as in step 2 of module M00165.

[Further reactions]
  Acetyl-CoA <=> Malonyl-CoA. ATP + Acetyl-CoA + HCO3- <=> ADP + Orthophosphate + Malonyl-CoA (R00742, EC 6.4.1.2). Catalysed by acetyl-CoA carboxylase, biotin carboxylase subunit: YYK_07670; acetyl-CoA carboxylase carboxyl transferase subunit alpha: YYK_07660; acetyl-CoA carboxylase carboxyl transferase subunit beta: YYK_07665; acetyl-CoA carboxylase biotin carboxyl carrier protein: YYK_07680.
  Acetoacetyl-CoA <=> Acetyl-CoA. 2 Acetyl-CoA <=> CoA + Acetoacetyl-CoA (R00238, EC 2.3.1.9). Catalysed by acetyl-CoA C-acetyltransferase: YYK_06940.
  2-Hydroxymuconate <=> gamma-Oxalocrotonate (R03966, EC 5.3.2.6). Catalysed by 4-oxalocrotonate tautomerase: YYK_03760.
  Acetaldehyde <=> Acetyl-CoA. Acetaldehyde + CoA + NAD+ <=> Acetyl-CoA + NADH + H+ (R00228, EC 1.2.1.10). Catalysed by acetaldehyde dehydrogenase / alcohol dehydrogenase: YYK_01220.
  2-Hydroxy-5-methyl-cis,cis-muconate <=> 2-Oxo-5-methyl-cis-muconate (R05389, EC 5.3.2.6). Catalysed by 4-oxalocrotonate tautomerase: YYK_03760.
  Phosphoenolpyruvate <=> Oxaloacetate. Orthophosphate + Oxaloacetate <=> H2O + Phosphoenolpyruvate + CO2 (R00345, EC 4.1.1.31). Catalysed by phosphoenolpyruvate carboxylase: YYK_02280.
  2-Oxoglutarate <=> Isocitrate. Isocitrate + NADP+ <=> 2-Oxoglutarate + CO2 + NADPH + H+ (R00267, EC 1.1.1.42). Catalysed by isocitrate dehydrogenase: YYK_04955.
  Isocitrate <=> cis-Aconitate. Isocitrate <=> cis-Aconitate + H2O (R01900, EC 4.2.1.3). Catalysed by aconitate hydratase: YYK_04965.
  cis-Aconitate <=> Citrate. Citrate <=> cis-Aconitate + H2O (R01325, EC 4.2.1.3). Catalysed by aconitate hydratase: YYK_04965.
  Oxaloacetate + Acetyl-CoA <=> Citrate. Citrate + CoA <=> Acetyl-CoA + H2O + Oxaloacetate (R00351, EC 2.3.3.1, 2.3.3.5). Catalysed by citrate synthase: YYK_04960.
  Isocitrate <=> Oxalosuccinate. Isocitrate + NADP+ <=> Oxalosuccinate + NADPH + H+ (R01899, EC 1.1.1.42). Catalysed by isocitrate dehydrogenase: YYK_04955.
  Oxalosuccinate <=> 2-Oxoglutarate. Oxalosuccinate <=> 2-Oxoglutarate + CO2 (R00268, EC 1.1.1.42). Catalysed by isocitrate dehydrogenase: YYK_04955.
  2-Oxoglutarate <=> L-Glutamate. L-Glutamate + NADP+ + H2O <=> 2-Oxoglutarate + Ammonia + NADPH + H+ (R00248, EC 1.4.1.4). Catalysed by glutamate dehydrogenase (NADP+): YYK_01090.
  Glycine <=> L-Serine. 5,10-Methylenetetrahydrofolate + Glycine + H2O <=> Tetrahydrofolate + L-Serine (R00945, EC 2.1.2.1). Catalysed by glycine hydroxymethyltransferase: glyA (YYK_03800).
  D-Glycerate <=> 2-Phospho-D-glycerate. D-Glycerate + ATP <=> 2-Phospho-D-glycerate + ADP (R08572, EC 2.7.1.165). Catalysed by glycerate 2-kinase: YYK_06365.
  2-Phospho-D-glycerate <=> Phosphoenolpyruvate. 2-Phospho-D-glycerate <=> Phosphoenolpyruvate + H2O (R00658, EC 4.2.1.11). Catalysed by enolase 1/2/3: eno (YYK_06350).
  Formate + Tetrahydrofolate <=> 10-Formyltetrahydrofolate. Tetrahydrofolate + Formate + ATP <=> ADP + Orthophosphate + 10-Formyltetrahydrofolate (R00943, EC 6.3.4.3). Catalysed by formate--tetrahydrofolate ligase: YYK_03070.
  10-Formyltetrahydrofolate <=> 5,10-Methenyltetrahydrofolate. 5,10-Methenyltetrahydrofolate + H2O <=> 10-Formyltetrahydrofolate + H+ (R01655, EC 3.5.4.9). Catalysed by methylenetetrahydrofolate dehydrogenase (NADP+) / methenyltetrahydrofolate cyclohydrolase: YYK_02140.
  5,10-Methenyltetrahydrofolate <=> 5,10-Methylenetetrahydrofolate. 5,10-Methylenetetrahydrofolate + NADP+ <=> 5,10-Methenyltetrahydrofolate + NADPH (R01220, EC 1.5.1.5). Catalysed by methylenetetrahydrofolate dehydrogenase (NADP+) / methenyltetrahydrofolate cyclohydrolase: YYK_02140.
  5,10-Methylenetetrahydrofolate <=> 5-Methyltetrahydrofolate. 5-Methyltetrahydrofolate + NAD+ <=> 5,10-Methylenetetrahydrofolate + NADH + H+ (R07168, EC 1.5.1.54). Catalysed by methylenetetrahydrofolate reductase (NADH): YYK_07575.
  L-Aspartate <=> 4-Phospho-L-aspartate. ATP + L-Aspartate <=> ADP + 4-Phospho-L-aspartate (R00480, EC 2.7.2.4). Catalysed by aspartate kinase: YYK_07730.
  4-Phospho-L-aspartate <=> L-Aspartate 4-semialdehyde. L-Aspartate 4-semialdehyde + Orthophosphate + NADP+ <=> 4-Phospho-L-aspartate + NADPH + H+ (R02291, EC 1.2.1.11). Catalysed by aspartate-semialdehyde dehydrogenase: YYK_03190.
  D-Galacturonate <=> D-Tagaturonate (R01983, EC 5.3.1.12). Catalysed by glucuronate isomerase: YYK_04765.
  D-Fructose 6-phosphate <=> D-Fructose 1,6-bisphosphate. ATP + D-Fructose 6-phosphate <=> ADP + D-Fructose 1,6-bisphosphate (R00756, EC 2.7.1.11). Catalysed by 6-phosphofructokinase 1: YYK_02355.
  (Z)-But-2-ene-1,2,3-tricarboxylate <=> (2S,3R)-3-Hydroxybutane-1,2,3-tricarboxylate. (2S,3R)-3-Hydroxybutane-1,2,3-tricarboxylate <=> (Z)-But-2-ene-1,2,3-tricarboxylate + H2O (R04425, EC 4.2.1.99). Catalysed by aconitate hydratase A / 2-methylisocitrate dehydratase: YYK_04965.
  Pyruvate <=> Phosphoenolpyruvate. ATP + Pyruvate <=> ADP + Phosphoenolpyruvate (R00200, EC 2.7.1.40). Catalysed by pyruvate kinase: YYK_02360.
  Pyruvate <=> Acetyl-CoA. Pyruvate + CoA + NAD+ <=> Acetyl-CoA + CO2 + NADH + H+ (R00209, EC 1.2.1.104). Catalysed by pyruvate dehydrogenase E1 component subunit alpha: YYK_07855; pyruvate dehydrogenase E1 component subunit beta: YYK_07850; dihydrolipoyl dehydrogenase: YYK_07840; pyruvate dehydrogenase E2 component (dihydrolipoyllysine-residue acetyltransferase): YYK_07845.
  Pyruvate <=> Acetyl-CoA. Acetyl-CoA + Formate <=> CoA + Pyruvate (R00212, EC 2.3.1.54). Catalysed by formate C-acetyltransferase: YYK_00865.
  2-Oxoglutarate <=> Succinyl-CoA. 2-Oxoglutarate + CoA + NAD+ <=> Succinyl-CoA + CO2 + NADH + H+ (R08549, EC 1.2.1.105). Catalysed by dihydrolipoyl dehydrogenase: YYK_07840.
  3-Phospho-D-glycerate <=> 3-Phosphonooxypyruvate. 3-Phospho-D-glycerate + NAD+ <=> 3-Phosphonooxypyruvate + NADH + H+ (R01513, EC 1.1.1.95). Catalysed by D-3-phosphoglycerate dehydrogenase / 2-oxoglutarate reductase: YYK_02965.
  D-Ribose 5-phosphate <=> 5-Phospho-alpha-D-ribose 1-diphosphate. ATP + D-Ribose 5-phosphate <=> AMP + 5-Phospho-alpha-D-ribose 1-diphosphate (R01049, EC 2.7.6.1). Catalysed by ribose-phosphate pyrophosphokinase: YYK_00100, YYK_04355.
  L-Serine <=> O-Acetyl-L-serine. L-Serine + Acetyl-CoA <=> O-Acetyl-L-serine + CoA (R00586, EC 2.3.1.30). Catalysed by serine O-acetyltransferase: YYK_08265.
  Hydrogen sulfide + O-Acetyl-L-serine <=> Acetate + L-Cysteine. O-Acetyl-L-serine + Hydrogen sulfide <=> L-Cysteine + Acetate (R00897, EC 2.5.1.47). Catalysed by cysteine synthase: YYK_01870.
  L-Serine <=> 5,10-Methylenetetrahydromethanopterin. L-Serine + 5,6,7,8-Tetrahydromethanopterin <=> 5,10-Methylenetetrahydromethanopterin + Glycine + H2O (R09099, EC 2.1.2.1). Catalysed by glycine hydroxymethyltransferase: glyA.
  2-Phospho-D-glycerate <=> 3-Phospho-D-glycerate (R01518, EC 5.4.2.11). Catalysed by 2,3-bisphosphoglycerate-dependent phosphoglycerate mutase: gpmA (YYK_06935).
  alpha-D-Glucose 6-phosphate <=> beta-D-Fructose 6-phosphate (R02740, EC 5.3.1.9). Catalysed by glucose-6-phosphate isomerase: pgi.
  L-Aspartate 4-semialdehyde <=> (2S,4S)-4-Hydroxy-2,3,4,5-tetrahydrodipicolinate. L-Aspartate 4-semialdehyde + Pyruvate <=> (2S,4S)-4-Hydroxy-2,3,4,5-tetrahydrodipicolinate + H2O (R10147, EC 4.3.3.7). Catalysed by 4-hydroxy-tetrahydrodipicolinate synthase: YYK_03195.
  Ammonia <=> L-Glutamine. ATP + L-Glutamate + Ammonia <=> ADP + Orthophosphate + L-Glutamine (R00253, EC 6.3.1.2). Catalysed by glutamine synthetase: YYK_00700.
  Acrylic acid <=> Acrylamide. Acrylic acid + Ammonia <=> Acrylamide + H2O (R05551, EC 3.5.1.4). Catalysed by amidase: YYK_01330.
  3'-Phosphoadenylyl sulfate <=> Adenylyl sulfate. 3'-Phosphoadenylyl sulfate + H2O <=> Adenylyl sulfate + Orthophosphate (R00508, EC 3.1.3.7). Catalysed by bifunctional oligoribonuclease and PAP phosphatase NrnA: YYK_06415.
  O-Succinyl-L-homoserine + Hydrogen sulfide <=> L-Homocysteine + Succinate (R01288, EC 2.5.1.48). Catalysed by cystathionine gamma-synthase: YYK_06545.
  Carbamoyl phosphate <=> Ammonia + CO2. ATP + Ammonia + HCO3- <=> ADP + Carbamoyl phosphate + H2O (R00150, EC 2.7.2.2). Catalysed by carbamate kinase: YYK_02755.
  D-Glucose 1-phosphate <=> UDP-glucose. UTP + D-Glucose 1-phosphate <=> Diphosphate + UDP-glucose (R00289, EC 2.7.7.9). Catalysed by UTP--glucose-1-phosphate uridylyltransferase: YYK_08815.
  O-Phospho-L-serine <=> L-Serine. O-Phospho-L-serine + H2O <=> L-Serine + Orthophosphate (R00582, EC 3.1.3.3). Catalysed by phosphoserine phosphatase: YYK_06380.
  Ethanol <=> Acetaldehyde. Ethanol + NAD+ <=> Acetaldehyde + NADH + H+ (R00754, EC 1.1.1.1). Catalysed by acetaldehyde dehydrogenase / alcohol dehydrogenase: YYK_01220; alcohol dehydrogenase, propanol-preferring: YYK_01215.
  D-Fructose 1-phosphate <=> Glycerone phosphate. D-Fructose 1-phosphate <=> Glycerone phosphate + D-Glyceraldehyde (R02568, EC 4.1.2.13). Catalysed by fructose-bisphosphate aldolase, class II: YYK_01470.
  alpha-D-Glucose <=> beta-D-Glucose (R01602, EC 5.1.3.3). Catalysed by aldose 1-epimerase: YYK_01955.
  beta-D-Glucose <=> beta-D-Glucose 6-phosphate. ATP + beta-D-Glucose <=> ADP + beta-D-Glucose 6-phosphate (R01600, EC 2.7.1.2). Catalysed by glucokinase: YYK_03710.
  alpha-D-Glucose <=> alpha-D-Glucose 6-phosphate. ATP + alpha-D-Glucose <=> ADP + alpha-D-Glucose 6-phosphate (R01786, EC 2.7.1.2). Catalysed by glucokinase: YYK_03710.
  D-Glucose 1-phosphate <=> alpha-D-Glucose 6-phosphate (R00959, EC 5.4.2.2). Catalysed by phosphoglucomutase: YYK_03050.
  Butanal <=> Butanoyl-CoA. Butanal + CoA + NAD+ <=> Butanoyl-CoA + NADH + H+ (R01172, EC 1.2.1.10). Catalysed by acetaldehyde dehydrogenase / alcohol dehydrogenase: YYK_01220.
  Benzoyl phosphate <=> Benzoate. Benzoyl phosphate + H2O <=> Benzoate + Orthophosphate (R01421, EC 3.6.1.7). Catalysed by acylphosphatase: YYK_07300.
  D-Glucuronate <=> D-Fructuronate (R01482, EC 5.3.1.12). Catalysed by glucuronate isomerase: YYK_04765.
  L-Homoserine <=> O-Phospho-L-homoserine. ATP + L-Homoserine <=> ADP + O-Phospho-L-homoserine (R01771, EC 2.7.1.39). Catalysed by homoserine kinase: YYK_03580.
  O-Phospho-L-homoserine <=> L-Threonine. O-Phospho-L-homoserine + H2O <=> L-Threonine + Orthophosphate (R01466, EC 4.2.3.1). Catalysed by threonine synthase: YYK_01225.
  L-Threonine <=> Glycine. L-Threonine <=> Glycine + Acetaldehyde (R00751, EC 4.1.2.48). Catalysed by threonine aldolase: YYK_03445.
  L-Homoserine <=> L-Aspartate 4-semialdehyde. L-Homoserine + NAD+ <=> L-Aspartate 4-semialdehyde + NADH + H+ (R01773, EC 1.1.1.3). Catalysed by homoserine dehydrogenase: YYK_03575.
  L-Homoserine <=> L-Aspartate 4-semialdehyde. L-Homoserine + NADP+ <=> L-Aspartate 4-semialdehyde + NADPH + H+ (R01775, EC 1.1.1.3). Catalysed by homoserine dehydrogenase: YYK_03575.
  L-Homoserine <=> O-Succinyl-L-homoserine. Succinyl-CoA + L-Homoserine <=> CoA + O-Succinyl-L-homoserine (R01777, EC 2.3.1.46). Catalysed by homoserine O-succinyltransferase/O-acetyltransferase: YYK_05425.
  (S)-Lactate <=> Pyruvate. (S)-Lactate + NAD+ <=> Pyruvate + NADH + H+ (R00703, EC 1.1.1.27). Catalysed by L-lactate dehydrogenase: ldh (YYK_04400).
  N-Succinyl-LL-2,6-diaminoheptanedioate <=> LL-2,6-Diaminoheptanedioate. N-Succinyl-LL-2,6-diaminoheptanedioate + H2O <=> Succinate + LL-2,6-Diaminoheptanedioate (R02734, EC 3.5.1.18). Catalysed by succinyl-diaminopimelate desuccinylase: YYK_02765, YYK_07555.
  meso-2,6-Diaminoheptanedioate <=> L-Lysine. meso-2,6-Diaminoheptanedioate <=> L-Lysine + CO2 (R00451, EC 4.1.1.20). Catalysed by diaminopimelate decarboxylase: YYK_07275.
  D-Fructose <=> D-Fructose 1-phosphate. Protein N(pi)-phospho-L-histidine + D-Fructose <=> Protein histidine + D-Fructose 1-phosphate (R03232, EC 2.7.1.202). Catalysed by fructose PTS system EIIBC or EIIC component: YYK_03675.
  O-Phospho-L-serine <=> 3-Phosphonooxypyruvate. O-Phospho-L-serine + 2-Oxoglutarate <=> 3-Phosphonooxypyruvate + L-Glutamate (R04173, EC 2.6.1.52). Catalysed by phosphoserine aminotransferase: YYK_02955.
  2,3,4,5-Tetrahydrodipicolinate <=> (2S,4S)-4-Hydroxy-2,3,4,5-tetrahydrodipicolinate. 2,3,4,5-Tetrahydrodipicolinate + NAD+ + H2O <=> (2S,4S)-4-Hydroxy-2,3,4,5-tetrahydrodipicolinate + NADH + H+ (R04198, EC 1.17.1.8). Catalysed by 4-hydroxy-tetrahydrodipicolinate reductase: YYK_03690.
  2,3,4,5-Tetrahydrodipicolinate <=> (2S,4S)-4-Hydroxy-2,3,4,5-tetrahydrodipicolinate. 2,3,4,5-Tetrahydrodipicolinate + NADP+ + H2O <=> (2S,4S)-4-Hydroxy-2,3,4,5-tetrahydrodipicolinate + NADPH + H+ (R04199, EC 1.17.1.8). Catalysed by 4-hydroxy-tetrahydrodipicolinate reductase: YYK_03690.
  2,3,4,5-Tetrahydrodipicolinate <=> N-Succinyl-2-L-amino-6-oxoheptanedioate. Succinyl-CoA + 2,3,4,5-Tetrahydrodipicolinate + H2O <=> CoA + N-Succinyl-2-L-amino-6-oxoheptanedioate (R04365, EC 2.3.1.117). Catalysed by 2,3,4,5-tetrahydropyridine-2,6-dicarboxylate N-succinyltransferase: YYK_08835.
  trans-3-Chloro-2-propene-1-ol <=> trans-3-Chloroallyl aldehyde. trans-3-Chloro-2-propene-1-ol + NAD+ <=> trans-3-Chloroallyl aldehyde + NADH + H+ (R05233, EC 1.1.1.1). Catalysed by acetaldehyde dehydrogenase / alcohol dehydrogenase: YYK_01220; alcohol dehydrogenase, propanol-preferring: YYK_01215.
  cis-3-Chloro-2-propene-1-ol <=> cis-3-Chloroallyl aldehyde. cis-3-Chloro-2-propene-1-ol + NAD+ <=> cis-3-Chloroallyl aldehyde + NADH + H+ (R05234, EC 1.1.1.1). Catalysed by acetaldehyde dehydrogenase / alcohol dehydrogenase: YYK_01220; alcohol dehydrogenase, propanol-preferring: YYK_01215.
  D-Mannonate <=> 2-Dehydro-3-deoxy-D-gluconate. D-Mannonate <=> 2-Dehydro-3-deoxy-D-gluconate + H2O (R05606, EC 4.2.1.8). Catalysed by mannonate dehydratase: YYK_04760.
  1-Hydroxymethylnaphthalene <=> 1-Naphthaldehyde. 1-Hydroxymethylnaphthalene + NAD+ <=> 1-Naphthaldehyde + NADH + H+ (R06917, EC 1.1.1.1). Catalysed by acetaldehyde dehydrogenase / alcohol dehydrogenase: YYK_01220; alcohol dehydrogenase, propanol-preferring: YYK_01215.
  (2-Naphthyl)methanol <=> 2-Naphthaldehyde. (2-Naphthyl)methanol + NAD+ <=> 2-Naphthaldehyde + NADH + H+ (R06927, EC 1.1.1.1). Catalysed by acetaldehyde dehydrogenase / alcohol dehydrogenase: YYK_01220; alcohol dehydrogenase, propanol-preferring: YYK_01215.
  2-Phenylacetamide <=> Phenylacetic acid. 2-Phenylacetamide + H2O <=> Phenylacetic acid + Ammonia (R02540, EC 3.5.1.4). Catalysed by amidase: YYK_01330.
  Benzamide <=> Benzoate. Benzamide + H2O <=> Benzoate + Ammonia (R05590, EC 3.5.1.4). Catalysed by amidase: YYK_01330.

[Modules complete in this genome]
  Pentose phosphate pathway (Pentose phosphate cycle) (M00004)
  Pentose phosphate pathway, oxidative phase, glucose-6P => ribulose-5P (M00006)
  Pentose phosphate pathway, non-oxidative phase, fructose-6P => ribose-5P (M00007)
  Ascorbate degradation, ascorbate => D-xylulose-5P (M00550)
  Phosphate acetyltransferase-acetate kinase pathway, acetyl-CoA => acetate (M00579)
